A KEGG organism pathway
Organism: Halomicrobium mukohataei JP60 (Prokaryotes > Archaea > Methanobacteriota > Halomicrobium)
The steps and any description are KEGG's general ones. This genome's genes are matched to them by orthology.

[Reaction sequence 1]
1) Pyruvate => (S)-2-Acetolactate. (S)-2-Acetolactate + CO2 <=> 2 Pyruvate (R00226, EC 2.2.1.6). Catalysed by acetolactate synthase I/II/III large subunit: ilvB (E5139_00550), E5139_04910; acetolactate synthase I/III small subunit: ilvN (E5139_00555).
2) (S)-2-Acetolactate <=> 3-Hydroxy-3-methyl-2-oxobutanoic acid (R05071, EC 1.1.1.86). Catalysed by ketol-acid reductoisomerase: ilvC (E5139_00560).
3) 3-Hydroxy-3-methyl-2-oxobutanoic acid => (R)-2,3-Dihydroxy-3-methylbutanoate. (R)-2,3-Dihydroxy-3-methylbutanoate + NADP+ <=> 3-Hydroxy-3-methyl-2-oxobutanoic acid + NADPH + H+ (R04440, EC 1.1.1.86). Catalysed by ketol-acid reductoisomerase: ilvC.
- Alternative to steps 2-3: (S)-2-Acetolactate => (R)-2,3-Dihydroxy-3-methylbutanoate. (R)-2,3-Dihydroxy-3-methylbutanoate + NADP+ <=> (S)-2-Acetolactate + NADPH + H+ (R04439, EC 1.1.1.86). Catalysed by ketol-acid reductoisomerase: ilvC.
4) (R)-2,3-Dihydroxy-3-methylbutanoate => 3-Methyl-2-oxobutanoic acid. (R)-2,3-Dihydroxy-3-methylbutanoate <=> 3-Methyl-2-oxobutanoic acid + H2O (R04441, EC 4.2.1.9). Catalysed by dihydroxy-acid dehydratase: ilvD (E5139_09895).
5) 3-Methyl-2-oxobutanoic acid <=> L-Valine. L-Valine + 2-Oxoglutarate <=> 3-Methyl-2-oxobutanoic acid + L-Glutamate (R01214, EC 2.6.1.42). Catalysed by branched-chain amino acid aminotransferase: E5139_01920, E5139_08720.
6) New starting compound: 2-Oxobutanoate => (S)-2-Aceto-2-hydroxybutanoate. Pyruvate + 2-Oxobutanoate <=> (S)-2-Aceto-2-hydroxybutanoate + CO2 (R08648, EC 2.2.1.6). Catalysed by acetolactate synthase I/II/III large subunit: ilvB, E5139_04910; acetolactate synthase I/III small subunit: ilvN.
7) (S)-2-Aceto-2-hydroxybutanoate <=> (R)-3-Hydroxy-3-methyl-2-oxopentanoate (R05069, EC 1.1.1.86). Catalysed by ketol-acid reductoisomerase: ilvC.
8) (R)-3-Hydroxy-3-methyl-2-oxopentanoate => (R)-2,3-Dihydroxy-3-methylpentanoate. (R)-2,3-Dihydroxy-3-methylpentanoate + NADP+ <=> (R)-3-Hydroxy-3-methyl-2-oxopentanoate + NADPH + H+ (R05068, EC 1.1.1.86). Catalysed by ketol-acid reductoisomerase: ilvC.
9) (R)-2,3-Dihydroxy-3-methylpentanoate => (S)-3-Methyl-2-oxopentanoic acid. (R)-2,3-Dihydroxy-3-methylpentanoate <=> (S)-3-Methyl-2-oxopentanoic acid + H2O (R05070, EC 4.2.1.9). Catalysed by dihydroxy-acid dehydratase: ilvD.
10) (S)-3-Methyl-2-oxopentanoic acid <=> L-Isoleucine. L-Isoleucine + 2-Oxoglutarate <=> (S)-3-Methyl-2-oxopentanoic acid + L-Glutamate (R02199, EC 2.6.1.42). Catalysed by branched-chain amino acid aminotransferase: E5139_01920, E5139_08720.

[Reaction sequence 2]
1) Oxaloacetate + Acetyl-CoA => Citrate. Citrate + CoA <=> Acetyl-CoA + H2O + Oxaloacetate (R00351, EC 2.3.3.5). Catalysed by 2-methylcitrate synthase: E5139_07365.
2) Citrate => Isocitrate. Citrate <=> cis-Aconitate + H2O (R01325, EC 4.2.1.3). Catalysed by aconitate hydratase A / 2-methylisocitrate dehydratase: E5139_06140. Then: Isocitrate <=> cis-Aconitate + H2O (R01900, EC 4.2.1.3). Catalysed by aconitate hydratase A / 2-methylisocitrate dehydratase: E5139_06140. Alternatively: Citrate <=> Isocitrate (R01324, EC 4.2.1.3). Catalysed by aconitate hydratase A / 2-methylisocitrate dehydratase: E5139_06140.
3) Isocitrate => 2-Oxoglutarate. Isocitrate + NADP+ <=> Oxalosuccinate + NADPH + H+ (R01899, EC 1.1.1.42). Catalysed by isocitrate dehydrogenase: E5139_10665. Then: Oxalosuccinate <=> 2-Oxoglutarate + CO2 (R00268, EC 1.1.1.42). Catalysed by isocitrate dehydrogenase: E5139_10665. Alternatively: Isocitrate + NADP+ <=> 2-Oxoglutarate + CO2 + NADPH + H+ (R00267, EC 1.1.1.42). Catalysed by isocitrate dehydrogenase: E5139_10665.

[Reaction sequence 3]
1) L-Glutamate => LysW-L-glutamate. L-Glutamate + alpha-Aminoadipate carrier protein LysW + ATP <=> LysW-L-glutamate + ADP + Orthophosphate (R10929, EC 6.3.2.60). Catalysed by glutamate---[amino group carrier protein] ligase: E5139_07045.
2) LysW-L-glutamate => LysW-L-glutamyl 5-phosphate. LysW-L-glutamate + ATP <=> LysW-L-glutamyl 5-phosphate + ADP (R10930, EC 2.7.2.19). Catalysed by [amino group carrier protein]-L-2-aminoadipate/L-glutamate 6-kinase: E5139_07055.
3) LysW-L-glutamyl 5-phosphate => LysW-L-glutamate 5-semialdehyde. LysW-L-glutamyl 5-phosphate + NADPH + H+ <=> LysW-L-glutamate 5-semialdehyde + NADP+ + Orthophosphate (R10931, EC 1.2.1.106). Catalysed by [amino group carrier protein]-6-phospho-L-2-aminoadipate/5-phospho-L-glutamate reductase: E5139_07050.
4) LysW-L-glutamate 5-semialdehyde => LysW-L-ornithine. LysW-L-glutamate 5-semialdehyde + L-Glutamate <=> LysW-L-ornithine + 2-Oxoglutarate (R10932, EC 2.6.1.-). Catalysed by [amino-group carrier protein]-gamma-(L-lysyl/L-ornithyl)-L-glutamate aminotransferase: E5139_07060.
5) LysW-L-ornithine => L-Ornithine. LysW-L-ornithine + H2O <=> L-Ornithine + alpha-Aminoadipate carrier protein LysW (R10933, EC 3.5.1.132). Catalysed by [amino group carrier protein]-lysine/ornithine hydrolase: E5139_07065.

[Reaction sequence 4]
1) Pyruvate => (R)-2-Methylmalate. Acetyl-CoA + Pyruvate + H2O <=> (R)-2-Methylmalate + CoA (R07399, EC 2.3.3.21). Catalysed by (R)-citramalate synthase: E5139_03450.
2) (R)-2-Methylmalate => 2-Methylmaleate. (R)-2-Methylmalate <=> 2-Methylmaleate + H2O (R03896, EC 4.2.1.35). Catalysed by 3-isopropylmalate/(R)-2-methylmalate dehydratase large subunit: leuC (E5139_00570); 3-isopropylmalate/(R)-2-methylmalate dehydratase small subunit: leuD (E5139_00575).
3) 2-Methylmaleate => D-erythro-3-Methylmalate. 2-Methylmaleate + H2O <=> D-erythro-3-Methylmalate (R03898, EC 4.2.1.35). Catalysed by 3-isopropylmalate/(R)-2-methylmalate dehydratase large subunit: leuC; 3-isopropylmalate/(R)-2-methylmalate dehydratase small subunit: leuD.
4) D-erythro-3-Methylmalate => 2-Oxobutanoate. 2-Oxobutanoate + CO2 + NADH + H+ <=> D-erythro-3-Methylmalate + NAD+ (R00994, EC 1.1.1.85). Catalysed by 3-isopropylmalate dehydrogenase: E5139_00585.

[Reaction sequence 5]
1) 3-Methyl-2-oxobutanoic acid + Acetyl-CoA => alpha-Isopropylmalate. alpha-Isopropylmalate + CoA <=> Acetyl-CoA + 3-Methyl-2-oxobutanoic acid + H2O (R01213, EC 2.3.3.13). Catalysed by 2-isopropylmalate synthase: E5139_00545.
2) alpha-Isopropylmalate => (2R,3S)-3-Isopropylmalate. alpha-Isopropylmalate <=> 2-Isopropylmaleate + H2O (R03968, EC 4.2.1.33). Catalysed by 3-isopropylmalate/(R)-2-methylmalate dehydratase large subunit: leuC; 3-isopropylmalate/(R)-2-methylmalate dehydratase small subunit: leuD. Then: (2R,3S)-3-Isopropylmalate <=> 2-Isopropylmaleate + H2O (R04001, EC 4.2.1.33). Catalysed by 3-isopropylmalate/(R)-2-methylmalate dehydratase large subunit: leuC; 3-isopropylmalate/(R)-2-methylmalate dehydratase small subunit: leuD.
3) (2R,3S)-3-Isopropylmalate => 4-Methyl-2-oxopentanoate. (2R,3S)-3-Isopropylmalate + NAD+ <=> (2S)-2-Isopropyl-3-oxosuccinate + NADH + H+ (R04426, EC 1.1.1.85). Catalysed by 3-isopropylmalate dehydrogenase: E5139_00585. Then: 4-Methyl-2-oxopentanoate + CO2 <=> (2S)-2-Isopropyl-3-oxosuccinate (R01652). Non-enzymatic.

[Reaction sequence 6 (genes listed for only part of it)]
1) L-2-Aminoadipate => LysW-gamma-L-alpha-aminoadipate. Reaction R09775. No gene is listed for this step.
2) LysW-gamma-L-alpha-aminoadipate => LysW-gamma-L-alpha-aminoadipyl 6-phosphate. LysW-gamma-L-alpha-aminoadipate + ATP <=> LysW-gamma-L-alpha-aminoadipyl 6-phosphate + ADP (R09776, EC 2.7.2.17). Catalysed by [amino group carrier protein]-L-2-aminoadipate/L-glutamate 6-kinase: E5139_07055.
3) LysW-gamma-L-alpha-aminoadipyl 6-phosphate => LysW-gamma-L-alpha-aminoadipate 6-semialdehyde. LysW-gamma-L-alpha-aminoadipyl 6-phosphate + NADPH + H+ <=> LysW-gamma-L-alpha-aminoadipate 6-semialdehyde + NADP+ + Orthophosphate (R09777, EC 1.2.1.103). Catalysed by [amino group carrier protein]-6-phospho-L-2-aminoadipate/5-phospho-L-glutamate reductase: E5139_07050.
4) LysW-gamma-L-alpha-aminoadipate 6-semialdehyde => LysW-gamma-L-lysine. LysW-gamma-L-alpha-aminoadipate 6-semialdehyde + L-Glutamate <=> LysW-gamma-L-lysine + 2-Oxoglutarate (R09778, EC 2.6.1.118). Catalysed by [amino-group carrier protein]-gamma-(L-lysyl/L-ornithyl)-L-glutamate aminotransferase: E5139_07060.
5) LysW-gamma-L-lysine => L-Lysine. LysW-gamma-L-lysine + H2O <=> L-Lysine + alpha-Aminoadipate carrier protein LysW (R09779, EC 3.5.1.130). Catalysed by [amino group carrier protein]-lysine/ornithine hydrolase: E5139_07065.

[Reaction sequence 7 (genes listed for only part of it)]
1) L-Aspartate => 4-Phospho-L-aspartate. ATP + L-Aspartate <=> ADP + 4-Phospho-L-aspartate (R00480, EC 2.7.2.4). Catalysed by aspartate kinase: E5139_06970.
2) 4-Phospho-L-aspartate => L-Aspartate 4-semialdehyde. L-Aspartate 4-semialdehyde + Orthophosphate + NADP+ <=> 4-Phospho-L-aspartate + NADPH + H+ (R02291, EC 1.2.1.11). Catalysed by aspartate-semialdehyde dehydrogenase: asd (E5139_00080).
3) L-Aspartate 4-semialdehyde => L-2,4-Diaminobutanoate. L-Glutamate + L-Aspartate 4-semialdehyde <=> 2-Oxoglutarate + L-2,4-Diaminobutanoate (R06977, EC 2.6.1.76). Catalysed by diaminobutyrate-2-oxoglutarate transaminase: E5139_16515.
4) L-2,4-Diaminobutanoate => N(gamma)-Acetyldiaminobutyrate. Reaction R06978. No gene is listed for this step.
5) N(gamma)-Acetyldiaminobutyrate => Ectoine. Reaction R06979. No gene is listed for this step.

[Further reactions]
- N-Acetylornithine => L-Ornithine. N-Acetylornithine + H2O <=> Acetate + L-Ornithine (R00669, EC 3.5.1.16). Catalysed by acetylornithine deacetylase: E5139_04730.
- Links 2-Oxoglutarate + L-Phenylalanine and L-Glutamate + Phenylpyruvate. L-Phenylalanine + 2-Oxoglutarate <=> Phenylpyruvate + L-Glutamate (R00694, EC 2.6.1.1). Catalysed by aspartate aminotransferase: E5139_01390, E5139_12670.
- Links 2-Oxoglutarate + L-Tyrosine and L-Glutamate + 3-(4-Hydroxyphenyl)pyruvate. L-Tyrosine + 2-Oxoglutarate <=> 3-(4-Hydroxyphenyl)pyruvate + L-Glutamate (R00734, EC 2.6.1.1). Catalysed by aspartate aminotransferase: E5139_01390, E5139_12670.
- 2-Oxoglutarate => Succinyl-CoA. 2 Reduced ferredoxin + Succinyl-CoA + CO2 + 2 H+ <=> 2 Oxidized ferredoxin + 2-Oxoglutarate + CoA (R01197, EC 1.2.7.11, 1.2.7.3). Catalysed by 2-oxoglutarate/2-oxoacid ferredoxin oxidoreductase subunit alpha: E5139_02680; 2-oxoglutarate/2-oxoacid ferredoxin oxidoreductase subunit beta: E5139_02685.
- 2-Oxoglutarate => Succinyl-CoA. 2-Oxoglutarate + CoA + NAD+ <=> Succinyl-CoA + CO2 + NADH + H+ (R08549, EC 1.2.1.105). Catalysed by dihydrolipoyl dehydrogenase: lpdA (E5139_08085).
- 2-Oxoadipate => Glutaryl-CoA. 2-Oxoadipate + CoA + NAD+ <=> Glutaryl-CoA + CO2 + NADH + H+ (R01933, EC 1.2.1.-). Catalysed by dihydrolipoyl dehydrogenase: lpdA.
- Pyruvate => Acetyl-CoA. Pyruvate + CoA + NAD+ <=> Acetyl-CoA + CO2 + NADH + H+ (R00209, EC 1.2.1.104). Catalysed by pyruvate dehydrogenase E1 component subunit alpha: pdhA (E5139_06545); pyruvate dehydrogenase E1 component subunit beta: E5139_06550; dihydrolipoyl dehydrogenase: lpdA; pyruvate dehydrogenase E2 component (dihydrolipoyllysine-residue acetyltransferase): E5139_06555.
- Pyruvate => Acetyl-CoA. 2 Reduced ferredoxin + Acetyl-CoA + CO2 + 2 H+ <=> 2 Oxidized ferredoxin + Pyruvate + CoA (R01196, EC 1.2.7.1, 1.2.7.11). Catalysed by pyruvate ferredoxin oxidoreductase alpha subunit: E5139_13945; pyruvate ferredoxin oxidoreductase beta subunit: E5139_13950; 2-oxoglutarate/2-oxoacid ferredoxin oxidoreductase subunit alpha: E5139_02680; 2-oxoglutarate/2-oxoacid ferredoxin oxidoreductase subunit beta: E5139_02685.
- 3-Methyl-2-oxobutanoic acid => 2-Methylpropanoyl-CoA. 3-Methyl-2-oxobutanoic acid + CoA + NAD+ <=> 2-Methylpropanoyl-CoA + CO2 + NADH + H+ (R01210, EC 1.2.1.25). Catalysed by dihydrolipoyl dehydrogenase: lpdA.
- 2-Oxobutanoate => Propanoyl-CoA. 2 Oxidized ferredoxin + 2-Oxobutanoate + CoA <=> 2 Reduced ferredoxin + Propanoyl-CoA + CO2 + 2 H+ (R01199, EC 1.2.7.1). Catalysed by pyruvate ferredoxin oxidoreductase alpha subunit: E5139_13945; pyruvate ferredoxin oxidoreductase beta subunit: E5139_13950.
- 2-Oxobutanoate <=> (S)-2-Aminobutanoate. (S)-2-Aminobutanoate + 2-Oxoglutarate <=> 2-Oxobutanoate + L-Glutamate (R10991, EC 2.6.1.42). Catalysed by branched-chain amino acid aminotransferase: E5139_01920, E5139_08720.
- (S)-3-Methyl-2-oxopentanoic acid => (S)-2-Methylbutanoyl-CoA. (S)-3-Methyl-2-oxopentanoic acid + CoA + NAD+ <=> (S)-2-Methylbutanoyl-CoA + CO2 + NADH + H+ (R03171, EC 1.2.1.25). Catalysed by dihydrolipoyl dehydrogenase: lpdA.
- Oxaloacetate <=> L-Aspartate. L-Aspartate + 2-Oxoglutarate <=> Oxaloacetate + L-Glutamate (R00355, EC 2.6.1.1). Catalysed by aspartate aminotransferase: E5139_01390, E5139_12670.
- alpha-Isopropylmalate => (2R,3S)-3-Isopropylmalate. (2R,3S)-3-Isopropylmalate <=> alpha-Isopropylmalate (R10170, EC 4.2.1.33). Catalysed by 3-isopropylmalate/(R)-2-methylmalate dehydratase large subunit: leuC; 3-isopropylmalate/(R)-2-methylmalate dehydratase small subunit: leuD.
- (2R,3S)-3-Isopropylmalate => 4-Methyl-2-oxopentanoate. (2R,3S)-3-Isopropylmalate + NAD+ <=> 4-Methyl-2-oxopentanoate + CO2 + NADH + H+ (R10052, EC 1.1.1.85). Catalysed by 3-isopropylmalate dehydrogenase: E5139_00585.
- 4-Methyl-2-oxopentanoate <=> L-Leucine. L-Leucine + 2-Oxoglutarate <=> 4-Methyl-2-oxopentanoate + L-Glutamate (R01090, EC 2.6.1.42). Catalysed by branched-chain amino acid aminotransferase: E5139_01920, E5139_08720.
- 4-Methyl-2-oxopentanoate => 3-Methylbutanoyl-CoA. 4-Methyl-2-oxopentanoate + CoA + NAD+ <=> 3-Methylbutanoyl-CoA + CO2 + NADH + H+ (R01651, EC 1.2.1.25). Catalysed by dihydrolipoyl dehydrogenase: lpdA.
- 2-(2'-Methylthio)ethylmalic acid <=> 3-(2'-Methylthio)ethylmalic acid (R08620, EC 4.2.1.170). Catalysed by 3-isopropylmalate/(R)-2-methylmalate dehydratase large subunit: leuC.
- Links 2-Oxo-5-methylthiopentanoic acid and Homomethionine. 2-Oxo-5-methylthiopentanoic acid + L-Amino acid <=> Homomethionine + 2-Oxo acid (R08622, EC 2.6.1.-). Catalysed by branched-chain amino acid aminotransferase: E5139_01920, E5139_08720.
- 2-(3'-Methylthio)propylmalic acid <=> 3-(3'-Methylthio)propylmalic acid (R08624, EC 4.2.1.170). Catalysed by 3-isopropylmalate/(R)-2-methylmalate dehydratase large subunit: leuC.
- Links 2-Oxo-6-methylthiohexanoic acid and Dihomomethionine. 2-Oxo-6-methylthiohexanoic acid + L-Amino acid <=> Dihomomethionine + 2-Oxo acid (R08626, EC 2.6.1.-). Catalysed by branched-chain amino acid aminotransferase: E5139_01920, E5139_08720.
- 2-(4'-Methylthio)butylmalic acid <=> 3-(4'-Methylthio)butylmalic acid (R08628, EC 4.2.1.170). Catalysed by 3-isopropylmalate/(R)-2-methylmalate dehydratase large subunit: leuC.
- 2-(5'-Methylthio)pentylmalic acid <=> 3-(5'-Methylthio)pentylmalic acid (R08634, EC 4.2.1.170). Catalysed by 3-isopropylmalate/(R)-2-methylmalate dehydratase large subunit: leuC.
- 2-(6'-Methylthio)hexylmalic acid <=> 3-(6'-Methylthio)hexylmalic acid (R08641, EC 4.2.1.170). Catalysed by 3-isopropylmalate/(R)-2-methylmalate dehydratase large subunit: leuC.
- 2-(7'-Methylthio)heptylmalic acid <=> 3-(7'-Methylthio)heptylmalic acid (R08645, EC 4.2.1.170). Catalysed by 3-isopropylmalate/(R)-2-methylmalate dehydratase large subunit: leuC.

This pathway is 2-Oxocarboxylic acid metabolism - Halomicrobium mukohataei JP60.
KEGG pathway halz01210
Class: Pathway map

[Modules complete in this genome]
- Valine/isoleucine biosynthesis, pyruvate => valine / 2-oxobutanoate => isoleucine (M00019)
- Citrate cycle, first carbon oxidation, oxaloacetate => 2-oxoglutarate (M00010)
- Citrate cycle, second carbon oxidation, 2-oxoglutarate => oxaloacetate (M00011)
- Ornithine biosynthesis, mediated by LysW, glutamate => ornithine (M00763)
- Isoleucine biosynthesis, pyruvate => 2-oxobutanoate (M00535)
- Leucine biosynthesis, 2-oxoisovalerate => 2-oxoisocaproate (M00432)
- Pyruvate oxidation, pyruvate => acetyl-CoA (M00307)
